Cardiolipin Biosynthesis CL(22:6(4Z,7Z,10Z,13Z,16Z,19Z)/20:5(5Z,8Z,11Z,14Z,17Z)/20:5(5Z,8Z,11Z,14Z,17Z)/14:0) (SMP0252787)

Organism: Homo sapiens
Category: Metabolite Pathway / Metabolic

Summary:
Cardiolipin (CL) is an important component of the inner mitochondrial membrane where it constitutes about 20% of the total lipid composition. It is essential for the optimal function of numerous enzymes that are involved in mitochondrial energy metabolism (Wikipedia). Cardiolipin biosynthesis occurs mainly in the mitochondria, but there also exists an alternative synthesis route for CDP-diacylglycerol that takes place in the endoplasmic reticulum. This second route may supplement this pathway. All membrane-localized enzymes are coloured dark green in the image. First, dihydroxyacetone phosphate (or glycerone phosphate) from glycolysis is used by the cytosolic enzyme glycerol-3-phosphate dehydrogenase [NAD(+)] to synthesize sn-glycerol 3-phosphate. Second, the mitochondrial outer membrane enzyme glycerol-3-phosphate acyltransferase esterifies an acyl-group to the sn-1 position of sn-glycerol 3-phosphate to form 1-acyl-sn-glycerol 3-phosphate (lysophosphatidic acid or LPA). Third, the enzyme 1-acyl-sn-glycerol-3-phosphate acyltransferase converts LPA into phosphatidic acid (PA or 1,2-diacyl-sn-glycerol 3-phosphate) by esterifying an acyl-group to the sn-2 position of the glycerol backbone. PA is then transferred to the inner mitochondrial membrane to continue cardiolipin synthesis. Fourth, magnesium-dependent phosphatidate cytidylyltransferase catalyzes the conversion of PA into CDP-diacylglycerol. Fifth, CDP-diacylglycerol--glycerol-3-phosphate 3-phosphatidyltransferase synthesizes phosphatidylglycerophosphate (PGP). Sixth, phosphatidylglycerophosphatase and protein-tyrosine phosphatase dephosphorylates PGP to form phosphatidylglycerol (PG). Last, cardiolipin synthase catalyzes the synthesis of cardiolipin by transferring a phosphatidyl group from a second CDP-diacylglycerol to PG. It requires a divalent metal cation cofactor.

Proteins:
Glycerol-3-phosphate dehydrogenase [NAD(+)], cytoplasmic (GPD1, P21695); 1-Acyl-sn-glycerol-3-phosphate acyltransferase epsilon (AGPAT5, Q9NUQ2); Phosphatidate cytidylyltransferase 2 (CDS2, O95674); CDP-diacylglycerol--glycerol-3-phosphate 3-phosphatidyltransferase, mitochondrial (PGS1, Q32NB8); Phosphatidylglycerophosphatase and protein-tyrosine phosphatase 1 (PTPMT1, Q8WUK0); Cardiolipin synthase (CRLS1, Q9UJA2); Glycerol-3-phosphate acyltransferase

Genes in the diagram:
GPAM

Metabolites:
Coenzyme A; Cytidine monophosphate; Cytidine triphosphate; Dihydroxyacetone phosphate; Docosahexaenoyl-CoA; Eicosapentaenoyl-CoA; Glycerol 3-phosphate; Hydrogen Ion; LysoPA(22:6(4Z,7Z,10Z,13Z,16Z,19Z)/0:0); NAD; NADH; PA(22:6(4Z,7Z,10Z,13Z,16Z,19Z)/20:5(5Z,8Z,11Z,14Z,17Z)); PG(16:0/16:0); Phosphate; Pyrophosphate; Water

Reactions among these elements:
1. Dihydroxyacetone phosphate + NADH => Glycerol 3-phosphate + NAD; enzyme: Glycerol-3-phosphate dehydrogenase [NAD(+)], cytoplasmic (GPD1)
2. Docosahexaenoyl-CoA + Glycerol 3-phosphate => Coenzyme A + LysoPA(22:6(4Z,7Z,10Z,13Z,16Z,19Z)/0:0); enzyme: Glycerol-3-phosphate acyltransferase (GPAM)

References:
PMID 16678169, PMID 21173190, PMID 22409430, PMID 16460752, PMID 24549054, PMID 7772607, PMID 14702039, PMID 17974005